# Phenylalanine, tyrosine and tryptophan biosynthesis - Rhodococcus erythropolis PR4
KEGG pathway rer00400
Organism: Rhodococcus erythropolis PR4 (Prokaryotes > Bacteria > Actinomycetota > Rhodococcus)
The steps and any description are KEGG's general ones. This genome's genes are matched to them by orthology.
Class: Metabolism > Amino acid metabolism

Shikimate pathway, phosphoenolpyruvate + erythrose-4P => chorismate (module M00022, complete in this genome):
Step 1: Phosphoenolpyruvate + D-Erythrose 4-phosphate => 2-Dehydro-3-deoxy-D-arabino-heptonate 7-phosphate. Phosphoenolpyruvate + D-Erythrose 4-phosphate + H2O <=> 2-Dehydro-3-deoxy-D-arabino-heptonate 7-phosphate + Orthophosphate (R01826, EC 2.5.1.54). Catalysed by 3-deoxy-7-phosphoheptulonate synthase: aroH (RER_35780), aroG (RER_46990).
Step 2: 2-Dehydro-3-deoxy-D-arabino-heptonate 7-phosphate => 3-Dehydroquinate. 2-Dehydro-3-deoxy-D-arabino-heptonate 7-phosphate <=> 3-Dehydroquinate + Orthophosphate (R03083, EC 4.2.3.4). Catalysed by 3-dehydroquinate synthase: aroB (RER_29930).
Step 3: 3-Dehydroquinate <=> 3-Dehydroshikimate. 3-Dehydroquinate <=> 3-Dehydroshikimate + H2O (R03084, EC 4.2.1.10). Catalysed by 3-dehydroquinate dehydratase II: aroQ (RER_29940), aroQ (RER_38090).
Step 4: 3-Dehydroshikimate <=> Shikimate. Shikimate + NADP+ <=> 3-Dehydroshikimate + NADPH + H+ (R02413, EC 1.1.1.25). Catalysed by shikimate dehydrogenase: RER_39840.
Step 5: Shikimate => Shikimate 3-phosphate. ATP + Shikimate <=> ADP + Shikimate 3-phosphate (R02412, EC 2.7.1.71). Catalysed by shikimate kinase: aroK (RER_29920).
Step 6: Shikimate 3-phosphate <=> 5-O-(1-Carboxyvinyl)-3-phosphoshikimate. Phosphoenolpyruvate + Shikimate 3-phosphate <=> Orthophosphate + 5-O-(1-Carboxyvinyl)-3-phosphoshikimate (R03460, EC 2.5.1.19). Catalysed by 3-phosphoshikimate 1-carboxyvinyltransferase: aroA (RER_21820).
Step 7: 5-O-(1-Carboxyvinyl)-3-phosphoshikimate => Chorismate. 5-O-(1-Carboxyvinyl)-3-phosphoshikimate <=> Chorismate + Orthophosphate (R01714, EC 4.2.3.5). Catalysed by chorismate synthase: aroC (RER_29910).

Tryptophan biosynthesis, chorismate => tryptophan (module M00023, partly present):
Step 1: Chorismate => Anthranilate. Chorismate + Ammonia <=> Anthranilate + Pyruvate + H2O (R00985, EC 4.1.3.27). Catalysed by anthranilate synthase component I: trpE (RER_33560). Alternatively: Chorismate + L-Glutamine <=> Anthranilate + Pyruvate + L-Glutamate (R00986, EC 4.1.3.27). Catalysed by anthranilate synthase component I: trpE.
Step 2: Anthranilate <=> N-(5-Phospho-D-ribosyl)anthranilate. N-(5-Phospho-D-ribosyl)anthranilate + Diphosphate <=> Anthranilate + 5-Phospho-alpha-D-ribose 1-diphosphate (R01073, EC 2.4.2.18). Catalysed by anthranilate phosphoribosyltransferase: trpD (RER_35930).
Step 3: N-(5-Phospho-D-ribosyl)anthranilate <=> 1-(2-Carboxyphenylamino)-1-deoxy-D-ribulose 5-phosphate (R03509, EC 5.3.1.24). Catalysed by phosphoribosylanthranilate isomerase: trpF (RER_48400); phosphoribosyl isomerase A: hisA (RER_34450).
Step 4: 1-(2-Carboxyphenylamino)-1-deoxy-D-ribulose 5-phosphate <=> Indoleglycerol phosphate. 1-(2-Carboxyphenylamino)-1-deoxy-D-ribulose 5-phosphate <=> Indoleglycerol phosphate + CO2 + H2O (R03508, EC 4.1.1.48). Catalysed by indole-3-glycerol phosphate synthase: trpC (RER_33540).
Step 5: Indoleglycerol phosphate <=> L-Tryptophan. L-Serine + Indoleglycerol phosphate <=> L-Tryptophan + D-Glyceraldehyde 3-phosphate + H2O (R02722, EC 4.2.1.20). Catalysed by tryptophan synthase alpha chain: trpA (RER_33520); tryptophan synthase beta chain: trpB (RER_33530); tryptophan synthase beta chain: RER_08690.

Phenylalanine biosynthesis, chorismate => phenylpyruvate => phenylalanine (module M00024, partly present):
Step 1: Chorismate <=> Prephenate (R01715, EC 5.4.99.5). Catalysed by chorismate mutase: RER_44330.
Step 2: Prephenate => Phenylpyruvate. Prephenate <=> Phenylpyruvate + H2O + CO2 (R01373, EC 4.2.1.51). Catalysed by prephenate dehydratase: pheA (RER_01870).
Step 3: Phenylpyruvate <=> L-Phenylalanine. L-Phenylalanine + 2-Oxoglutarate <=> Phenylpyruvate + L-Glutamate (R00694, EC 2.6.1.1, 2.6.1.9). Catalysed by aspartate aminotransferase: RER_03070; histidinol-phosphate aminotransferase: aroT (RER_03130), hisC (RER_34510), RER_36610, RER_51310.

Tyrosine biosynthesis, chorismate => HPP => tyrosine (module M00025, partly present):
Step 1: Chorismate <=> Prephenate. Reaction R01715 (RER_44330), as in step 1 of module M00024.
Step 2: Prephenate <=> 3-(4-Hydroxyphenyl)pyruvate. Prephenate + NAD+ <=> 3-(4-Hydroxyphenyl)pyruvate + CO2 + NADH + H+ (R01728, EC 1.3.1.12). Catalysed by prephenate dehydrogenase: tyrA (RER_03280).
Step 3: 3-(4-Hydroxyphenyl)pyruvate <=> L-Tyrosine. L-Tyrosine + 2-Oxoglutarate <=> 3-(4-Hydroxyphenyl)pyruvate + L-Glutamate (R00734, EC 2.6.1.1, 2.6.1.9). Catalysed by aspartate aminotransferase: RER_03070; histidinol-phosphate aminotransferase: aroT, hisC, RER_36610, RER_51310.

Further reactions:
  L-Arogenate => L-Phenylalanine. L-Arogenate <=> L-Phenylalanine + H2O + CO2 (R00691, EC 4.2.1.51). Catalysed by prephenate dehydratase: pheA.
  3-Dehydroshikimate => 3,4-Dihydroxybenzoate. 3-Dehydroshikimate <=> 3,4-Dihydroxybenzoate + H2O (R01627, EC 4.2.1.118). Catalysed by 3-dehydroshikimate dehydratase: RER_38070.
  Shikimate <=> 3-Dehydroshikimate. Shikimate + NAD+ <=> 3-Dehydroshikimate + NADH + H+ (R06847, EC 1.1.1.24). Catalysed by quinate/shikimate dehydrogenase (NAD+): RER_38080, RER_46930.
  Indoleglycerol phosphate <=> Indole. Indoleglycerol phosphate <=> Indole + D-Glyceraldehyde 3-phosphate (R02340, EC 4.2.1.20). Catalysed by tryptophan synthase alpha chain: trpA; tryptophan synthase beta chain: trpB; tryptophan synthase beta chain: RER_08690.
  Indole => L-Tryptophan. L-Serine + Indole <=> L-Tryptophan + H2O (R00674, EC 4.2.1.20). Catalysed by tryptophan synthase alpha chain: trpA; tryptophan synthase beta chain: trpB; tryptophan synthase beta chain: RER_08690.
  Quinate <=> 3-Dehydroquinate. Quinate + NAD+ <=> 3-Dehydroquinate + NADH + H+ (R01872, EC 1.1.1.24). Catalysed by quinate/shikimate dehydrogenase (NAD+): RER_38080, RER_46930.

Modules complete in this genome:
  Shikimate pathway, phosphoenolpyruvate + erythrose-4P => chorismate (M00022)
